One subsystem of AGORA 1.03 Staphylococcus lugdunensis HKU09-01, a genome-scale metabolic model of Staphylococcus lugdunensis HKU09-01: 13 reactions and 12 genes.

- D-ribulose 5-phosphate(2-) => 3,4-dihydroxy-2-butanone 4-phosphate + Formate + H+ in the cytosol. 3,4-Dihydroxy-2-butanone-4-phosphate synthase (EC 4.1.99.12), encoded by 698737.3.peg.1101.
- 4-(1-D-Ribitylamino)-5-aminouracil + 3,4-dihydroxy-2-butanone 4-phosphate => 6,7-Dimethyl-8-(1-D-ribityl)lumazine + 2 H2O + phosphate in the cytosol. riboflavin synthase (EC 2.5.1.78, 2.5.1.9), encoded by 698737.3.peg.1102.
- 2 6,7-Dimethyl-8-(1-D-ribityl)lumazine => 4-(1-D-Ribitylamino)-5-aminouracil + Riboflavin in the cytosol. riboflavin synthase (EC 2.5.1.9), encoded by 698737.3.peg.1100.
- H+ + NADH + Riboflavin => NAD+ + Reduced riboflavin in the cytosol. flavin reductase (NAD) (EC 1.5.1.36, 1.5.1.41), encoded by g.3016.peg.152.
- ATP + Riboflavin => ADP + FMN + H+ in the cytosol. Riboflavin Kinase (EC 2.7.1.26), encoded by 698737.3.peg.1563.
- ATP + FMN + H+ => FAD + Diphosphate in the cytosol. FMN Adenylyltransferase (EC 2.7.7.2), encoded by 698737.3.peg.1563.
- 4 Fe2+ + 4 H+ + O2 => 4 Fe3+ + 2 H2O in the cytosol. Ferroxidase (EC 1.16.3.1), encoded by g.3016.peg.2486.
- GTP + 3 H2O => 2,5-Diamino-6-hydroxy-4-(5-phosphoribosylamino)-pyrimidine + Formate + 2 H+ + Diphosphate in the cytosol. GTP cyclohydrolase II, encoded by g.3016.peg.497.
- 2,5-Diamino-6-hydroxy-4-(5-phosphoribosylamino)-pyrimidine + H2O + H+ => 5-Amino-6-(5-phosphoribosylamino)uracil + Ammonium in the cytosol. diaminohydroxyphosphoribosylaminopyrimidine deaminase, encoded by g.3016.peg.470 and g.3016.peg.470.
- 5-Amino-6-(5-phosphoribosylamino)uracil + H+ + NADPH => 5-Amino-6-(5-phosphoribitylamino)uracil + NADP+ in the cytosol. 5-amino-6-(5-phosphoribosylamino)uracil reductase (EC 1.1.1.193), encoded by 698737.3.peg.1099.
- GTP + 3 H2O => 2,5-Diamino-6-(ribosylamino)-4-(3H)-pyrimidinone 5-phosphate + Formate + 2 H+ + Diphosphate in the cytosol. GTP cyclohydrolase II (25drapp) (EC 3.5.4.25), encoded by 698737.3.peg.1101.
- 2,5-Diamino-6-(ribosylamino)-4-(3H)-pyrimidinone 5-phosphate + H2O + H+ => 5-Amino-6-(5-phosphoribosylamino)uracil + Ammonium in the cytosol. diaminohydroxyphosphoribosylaminopryrimidine deaminase (25drapp) (EC 3.5.4.26), encoded by 698737.3.peg.1099.
- ATP + GTP => AMP + Guanosine 3-diphosphate 5-triphosphate + H+ in the cytosol. GTP diphosphokinase (EC 2.7.6.5), encoded by g.3016.peg.675 or (g.3016.peg.1434 or g.3016.peg.549).

Subsystem: Vitamin B2 metabolism